One subsystem of Mpul_smetana (saranicolesousa/S4WC), a genome-scale metabolic model of an organism or community that the file does not name: 9 reactions and 5 genes.
The model file names no subsystems; reactions are grouped by the subsystem or pathway that their identifiers have in BiGG, VMH, KEGG or MetaCyc, so a group may be only a fragment of its pathway.

1. 3-hydroxyglutaryl-[acp]-methyl-ester:NADP+ oxidoreductase (1.1.1.100)
   3-ketoglutarate-methylester-[acp] + NADPH(4-) + H+ -> 3-hydroxyglutarate-methylester-[acp] + NADP(3-)  (cytosol)
   Genes: QBM89762.1 or QBM89899.1

2. 3-hydroxypimeloyl-[acp]-methyl-ester:NADP+ oxidoreductase (1.1.1.100)
   3-ketopimelate-methylester-[acp] + NADPH(4-) + H+ -> 3-hydroxypimelate-methylester-[acp] + NADP(3-)  (cytosol)
   Genes: QBM89762.1 or QBM89899.1

3. malonyl-[acyl-carrier protein] O-methyltransferase (2.1.1.197)
   malonyl-[acp] + S-adenosyl-L-methionine zwitterion -> malonate-methylester-[acp] + S-adenosyl-L-homocysteine zwitterion  (cytosol)

4. dethiobiotin:sulfur sulfurtransferase (2.8.1.6)
   hydrogen sulfide + 2 S-adenosyl-L-methionine zwitterion + dethiobiotin(1-) -> biotinate + 2 5'-deoxyadenosine + 2 L-methionine zwitterion + 2 H+  (mitochondrion)
   Genes: QBM89164.1

5. pimeloyl-[acyl-carrier protein] methyl ester hydrolase (3.1.1.85)
   pimelate-methylester-[acp] + H2O -> pimeloyl-[acp] + methanol  (cytosol)

6. 8-amino-7-oxononanoate synthase (2.3.1.47)
   L-alanine zwitterion + H+ + pimeloyl-CoA(5-) -> 8-amino-7-oxononanoic acid zwitterion + CO2 + coenzyme A(4-)  (cytosol)
   Genes: QBM87749.1

7. S-Adenosyl-L-methionine:8-amino-7-oxononanoate aminotransferase (2.6.1.62)
   8-amino-7-oxononanoic acid zwitterion + S-adenosyl-L-methionine zwitterion + H+ <-> S-adenosyl-4-methylthio-2-oxobutanoate + 7,8-diaminononanoate cation  (cytosol)

8. 7.8-Diaminononanoate:carbon-dioxide cyclo-ligase (6.3.3.3)
   ATP(4-) + CO2 + 7,8-diaminononanoate cation -> ADP(3-) + dethiobiotin(1-) + 3 H+ + phosphate  (cytosol)

9. 6-Carboxyhyxanoate:CoA ligase (AMP-forming) (6.2.1.14)
   ATP(4-) + coenzyme A(4-) + pimelate(2-) -> AMP(2-) + pimeloyl-CoA(5-) + diphosphate(3-)  (cytosol)
   Genes: QBM91038.1

Subsystem: Biotin metabolism